Triacylglycerol Degradation TG(22:1(13Z)/18:0/20:0) (SMP0014072, PW014936)

Organism: Arabidopsis thaliana
Category: Metabolite Pathway / Metabolic

Summary:
In higher plants, the primary seed storage reserve is triacylglycerol rather than carbohydrates. Thus, triacylglycerol degradation is an important pathway from which plants obtain energy for growth. First, triacylglycerol lipase, an enzyme localized to the oil body (storage vacuole) membrane, catalyzes the conversion of a triglyceride into a 1,2-diglyceride. Second, the predicted enzyme diglyceride lipase (coloured orange in the image) is theorized to catalyze the conversion of a 1,2-diglyceride iinto a 2-acylglycerol. Third, a 2-acylglycerol is spontaneously converted into a 1-monoglyceride. Fourth, acylhydrolase catalyzes the conversion of a 1-monoglyceride into glycerol. Fifth, glycerol kinase catalyzes the conversion of glycerol into glycerol 3-phosphate. Sixth, glycerol-3-phosphate dehydrogenase (coloured dark green in the image), localized to the mitochondrial inner membrane, catalyzes the conversion of glycerol 3-phosphate into glycerone phosphate.

Reactions:
1. TG(22:1(13Z)/18:0/20:0) + Water => DG(22:1(13Z)/18:0/0:0) + Arachidic acid + Hydrogen Ion; catalysed by triacylglycerol lipase (SDP1); EC 3.1.1.3
2. DG(22:1(13Z)/18:0/0:0) + Water => Hydrogen Ion + MG(0:0/18:0/0:0) + Erucic acid; catalysed by diglyceride lipase (?); EC 3.1.1.34/3.1.1.79
3. MG(0:0/18:0/0:0) => MG(18:0/0:0/0:0); spontaneous
4. Water + MG(18:0/0:0/0:0) => Glycerol + Stearic acid + Hydrogen Ion; catalysed by acylhydrolase (DSEL); EC 3.1.1.23
5. Glycerol + Adenosine triphosphate <=> Adenosine diphosphate + Hydrogen Ion + Glycerol 3-phosphate; catalysed by glycerol kinase (NHO1); EC 2.7.1.30
6. Transport: Glycerol 3-phosphate [Cytosol] => Glycerol 3-phosphate [Mitochondrial Inner Membrane]; transporter: glycerol 3-phosphate transporter (?)
7. Glycerol 3-phosphate + an electron-transfer quinone => Glycerone phosphate + electron-transfer quinol; catalysed by glycerol-3-phosphate dehydrogenase (SDP6); EC 1.1.5.3

Linked pathways:
diacylglycerol and triacylglycerol biosynthesis via TG(22:1(13Z)/18:0/20:0)

Proteins:
glycerol kinase (NHO1, Q9M8L4); acylhydrolase (DSEL, O49523); glycerol 3-phosphate transporter (?, Z0Z000); glycerol-3-phosphate dehydrogenase (SDP6, Q9SS48); diglyceride lipase (?, Z0Z000); triacylglycerol lipase (SDP1, Q9LZA6)

Metabolites:
Adenosine diphosphate; Adenosine triphosphate; Arachidic acid; DG(22:1(13Z)/18:0/0:0); Erucic acid; Glycerol; Glycerol 3-phosphate; Glycerone phosphate; Hydrogen Ion; MG(0:0/18:0/0:0); MG(18:0/0:0/0:0); Stearic acid; TG(22:1(13Z)/18:0/20:0); Water; an electron-transfer quinone; electron-transfer quinol

References:
PMID 22303259, PMID 21477884, PMID 14756771, PMID 12586344, PMID 11130712, PMID 27862469, PMID 11130713